One subsystem of 2025-01-21-gap-filled-all-sequential (C-CoMP-STC/GEM-mit1002), a genome-scale metabolic model of an organism or community that the file does not name: 8 reactions.
The model file names no subsystems; reactions are grouped by the subsystem or pathway that their identifiers have in BiGG, VMH, KEGG or MetaCyc, so a group may be only a fragment of its pathway.

reaction | equation | compartment | EC | gene rule | PMID
D-ribulose 5-phosphate formate-lyase (L-3,4-dihydroxybutan-2-one 4-phosphate-forming) | D-Ribulose5-phosphate -> 3-4-dihydroxy-2-butanone4-phosphate + Formate + H+ | cytosol | 4.1.99.12 | - | -
5-amino-6-(D-ribitylamino)uracil butanedionetransferase | 4--1-D-Ribitylamino-5-aminouracil + 3-4-dihydroxy-2-butanone4-phosphate -> 6-7-Dimethyl-8--1-D-ribityllumazine + 2 H2O + Phosphate + H+ | cytosol | 2.5.1.78 | - | -
6,7-Dimethyl-8-(1-D-ribityl)lumazine:6,7-dimethyl-8-(1-D-ribityl)lumazine 2,3-butanediyltransferase | H+ + 2 6-7-Dimethyl-8--1-D-ribityllumazine -> Riboflavin + 4--1-D-Ribitylamino-5-aminouracil | cytosol | 2.5.1.9 | - | -
GTP 7,8-8,9-dihydrolase (diphosphate-forming) | 3 H2O + GTP -> 2,5-Diamino-6-(5'-phosphoribosylamino)-4-pyrimidineone + PPi + Formate + 3 H+ | cytosol | 3.5.4.25 | - | -
2,5-Diamino-6-hydroxy-4-(5-phosphoribosylamino)-pyrimidine 2-aminohydrolase | H2O + H+ + 2,5-Diamino-6-(5'-phosphoribosylamino)-4-pyrimidineone -> 5-Amino-6--5-phosphoribosylaminouracil + NH3 | cytosol | 3.5.4.26 | - | -
5-amino-6-(5-phosphoribitylamino)uracil:NADP+ 1'-oxidoreductase | NADPH + H+ + 5-Amino-6--5-phosphoribosylaminouracil -> NADP + 5-Amino-6--5-phosphoribitylaminouracil | cytosol | 1.1.1.193 | - | -
pyrimidine phosphatase | 5-Amino-6--5-phosphoribitylaminouracil + H2O -> 4--1-D-Ribitylamino-5-aminouracil + Phosphate | cytosol | 3.1.3.-, 3.1.3.104 | - | -
FAD nucleotidohydrolase | FMN + AMP + 2 H+ -> H2O + FAD | cytosol | 3.6.1.9, 3.6.1.18 | - | -

Subsystem: Riboflavin metabolism